Cardiolipin Biosynthesis CL(8:0/18:2(9Z,11Z)/i-20:0/a-21:0) (SMP0701963)

Organism: Rattus norvegicus
Category: Metabolite Pathway / Metabolic
Propagated by homology from SMP0241918

Description:
Cardiolipin (CL) is an important component of the inner mitochondrial membrane where it constitutes about 20% of the total lipid composition. It is essential for the optimal function of numerous enzymes that are involved in mitochondrial energy metabolism (Wikipedia). Cardiolipin biosynthesis occurs mainly in the mitochondria, but there also exists an alternative synthesis route for CDP-diacylglycerol that takes place in the endoplasmic reticulum. This second route may supplement this pathway. All membrane-localized enzymes are coloured dark green in the image. First, dihydroxyacetone phosphate (or glycerone phosphate) from glycolysis is used by the cytosolic enzyme glycerol-3-phosphate dehydrogenase [NAD(+)] to synthesize sn-glycerol 3-phosphate. Second, the mitochondrial outer membrane enzyme glycerol-3-phosphate acyltransferase esterifies an acyl-group to the sn-1 position of sn-glycerol 3-phosphate to form 1-acyl-sn-glycerol 3-phosphate (lysophosphatidic acid or LPA). Third, the enzyme 1-acyl-sn-glycerol-3-phosphate acyltransferase converts LPA into phosphatidic acid (PA or 1,2-diacyl-sn-glycerol 3-phosphate) by esterifying an acyl-group to the sn-2 position of the glycerol backbone. PA is then transferred to the inner mitochondrial membrane to continue cardiolipin synthesis. Fourth, magnesium-dependent phosphatidate cytidylyltransferase catalyzes the conversion of PA into CDP-diacylglycerol. Fifth, CDP-diacylglycerol--glycerol-3-phosphate 3-phosphatidyltransferase synthesizes phosphatidylglycerophosphate (PGP). Sixth, phosphatidylglycerophosphatase and protein-tyrosine phosphatase dephosphorylates PGP to form phosphatidylglycerol (PG). Last, cardiolipin synthase catalyzes the synthesis of cardiolipin by transferring a phosphatidyl group from a second CDP-diacylglycerol to PG. It requires a divalent metal cation cofactor.

References:
PMID 15057822, PMID 22673903, PMID 15489334, PMID 15632090